cutin biosynthesis in Lachnobacterium bovis C6A12
Subsystem of Lachnobacterium_bovis_C6A12_[LacbovC6A12_FD]-draft (thh32/MiMiC2), a genome-scale metabolic model of Lachnobacterium bovis C6A12. It holds 33 reactions.

1. Butanoate:CoA ligase (AMP-forming), EC 6.2.1.3
   ATP + CoA + Butyrate => PPi + H+ + AMP + Butyryl-CoA  (cytosol)
   KEGG R01176; MetaNetX MNXR106852

2. Palmitate:CoA ligase (AMP-forming), EC 6.2.1.3
   ATP + CoA + Palmitate => PPi + H+ + AMP + Palmitoyl-CoA  (cytosol)
   KEGG R01280; MetaNetX MNXR99153

3. FACOAL140(ISO), EC 6.2.1.3
   ATP + CoA + fa1 => PPi + AMP + fa1coa  (cytosol)

4. FACOAL150(anteiso), EC 6.2.1.3
   ATP + CoA + fa4 => PPi + AMP + fa4coa  (cytosol)

5. FACOAL150(ISO), EC 6.2.1.3
   ATP + CoA + fa3 => PPi + AMP + fa3coa  (cytosol)

6. FACOAL160(ISO), EC 6.2.1.3
   ATP + CoA + fa6 => PPi + AMP + fa6coa  (cytosol)

7. FACOAL170(anteiso), EC 6.2.1.3
   ATP + CoA + fa12 => PPi + AMP + fa12coa  (cytosol)

8. FACOAL170(ISO), EC 6.2.1.3
   ATP + CoA + fa11 => PPi + AMP + fa11coa  (cytosol)

9. acyl-coenzyme A ligase, EC 6.2.1.3
   ATP + CoA + Myristic acid => PPi + H+ + AMP + Myristoyl-CoA  (cytosol)

10. fatty-acid-CoA ligase (decanoate transport via vectoral Co-A coupling), EC 6.2.1.3
   ATP [cytosol] + CoA [cytosol] + H+ [extracellular space] + Decanoate [extracellular space] => PPi [cytosol] + 2 H+ [cytosol] + AMP [cytosol] + Decanoyl-CoA [cytosol]

11. fatty-acid-CoA ligase (dodecanoate transport via vectoral Co-A coupling), EC 6.2.1.3
   ATP [cytosol] + CoA [cytosol] + H+ [extracellular space] + ddca [extracellular space] => PPi [cytosol] + 2 H+ [cytosol] + AMP [cytosol] + Lauroyl-CoA [cytosol]

12. fatty-acid-CoA ligase (tetradecanoate transport via vectoral Co-A coupling), EC 6.2.1.3
   ATP [cytosol] + CoA [cytosol] + H+ [extracellular space] + Myristic acid [extracellular space] => PPi [cytosol] + 2 H+ [cytosol] + AMP [cytosol] + Myristoyl-CoA [cytosol]

13. fatty-acid-CoA ligase (tetradecenoate transport via vectoral Co-A coupling), EC 6.2.1.3
   ATP [cytosol] + CoA [cytosol] + H+ [extracellular space] + tetradecenoate [extracellular space] => PPi [cytosol] + H+ [cytosol] + AMP [cytosol] + Tetradecenoyl-CoA [cytosol]

14. fatty-acid-CoA ligase (hexadecanoate transport via vectoral Co-A coupling), EC 6.2.1.3
   ATP [cytosol] + CoA [cytosol] + H+ [extracellular space] + Palmitate [extracellular space] => PPi [cytosol] + 2 H+ [cytosol] + AMP [cytosol] + Palmitoyl-CoA [cytosol]

15. fatty-acid-CoA ligase (hexadecenoate transport via vectoral Co-A coupling), EC 6.2.1.3
   ATP [cytosol] + CoA [cytosol] + H+ [extracellular space] + hexadecenoate [extracellular space] => PPi [cytosol] + H+ [cytosol] + AMP [cytosol] + Hexadecenoyl-CoA [cytosol]

16. fatty-acid-CoA ligase (octadecanoate transport via vectoral Co-A coupling), EC 6.2.1.3
   ATP [cytosol] + CoA [cytosol] + H+ [extracellular space] + ocdca [extracellular space] => PPi [cytosol] + 2 H+ [cytosol] + AMP [cytosol] + strcoa [cytosol]

17. fatty-acid-CoA ligase (octadecenoate transport via vectoral Co-A coupling), EC 6.2.1.3
   ATP [cytosol] + CoA [cytosol] + H+ [extracellular space] + octadecenoate [extracellular space] => PPi [cytosol] + H+ [cytosol] + AMP [cytosol] + Octadecenoyl-CoA [cytosol]

18. fatty-acid-CoA ligase (hexanoate transport via vectoral Co-A coupling), EC 6.2.1.3
   ATP [cytosol] + CoA [cytosol] + H+ [extracellular space] + Hexanoate [extracellular space] => PPi [cytosol] + 2 H+ [cytosol] + AMP [cytosol] + Hexanoyl-CoA [cytosol]

19. fatty-acid-CoA ligase (octanoate transport via vectoral Co-A coupling), EC 6.2.1.3
   ATP [cytosol] + CoA [cytosol] + H+ [extracellular space] + octanoate [extracellular space] => PPi [cytosol] + 2 H+ [cytosol] + AMP [cytosol] + Octanoyl-CoA [cytosol]

20. octanoyl-CoA ligase, EC 6.2.1.3
   ATP + CoA + octanoate => PPi + H+ + AMP + Octanoyl-CoA  (cytosol)
   MetaNetX MNXR99205

21. fatty-acid--CoA ligase (octadecynoate), EC 6.2.1.3
   ATP + CoA + octadecynoate => PPi + AMP + Octadecynoyl-CoA  (cytosol)

22. acyl-coenzyme A ligase, EC 6.2.1.3
   ATP + CoA + ocdca => PPi + H+ + AMP + strcoa  (cytosol)
   MetaNetX MNXR99164

23. acyl-coenzyme A ligase, EC 6.2.1.3
   ATP + CoA + ddca => PPi + H+ + AMP + Lauroyl-CoA  (cytosol)
   MetaNetX MNXR120051

24. fatty-acid--CoA ligase (decanoate), peroxisomal, EC 6.2.1.3
   ATP + CoA + Decanoate => PPi + H+ + AMP + Decanoyl-CoA  (cytosol)
   MetaNetX MNXR118203

25. fatty-acid--CoA ligase (Iso-C16:1), EC 6.2.1.3
   ATP + CoA + Fatty acid (Iso-C16:1) <=> PPi + H+ + AMP + Iso-C16:1 CoA  (cytosol)

26. fatty-acid--CoA ligase (anteiso-C17:1), EC 6.2.1.3
   ATP + CoA + Fatty acid (Anteiso-C17:1) <=> PPi + H+ + AMP + Anteiso-C17:1 CoA  (cytosol)

27. fatty-acid--CoA ligase (Iso-C17:1), EC 6.2.1.3
   ATP + CoA + Fatty acid (Iso-C17:1) <=> PPi + H+ + AMP + Iso-C17:1 CoA  (cytosol)

28. fatty-acid--CoA ligase (Iso-C14:0), EC 6.2.1.3
   ATP + CoA + fa1 => PPi + AMP + Iso-C14:0 CoA  (cytosol)

29. fatty-acid--CoA ligase (anteiso-C15:0), EC 6.2.1.3
   ATP + CoA + fa4 => PPi + AMP + Anteiso-C15:0 CoA  (cytosol)

30. fatty-acid--CoA ligase (Iso-C15:0), EC 6.2.1.3
   ATP + CoA + fa3 => PPi + AMP + Iso-C15:0 CoA  (cytosol)

31. fatty-acid--CoA ligase (Iso-C16:0), EC 6.2.1.3
   ATP + CoA + fa6 => PPi + AMP + Iso-C16:0 CoA  (cytosol)

32. fatty-acid--CoA ligase (Iso-C17:0), EC 6.2.1.3
   ATP + CoA + fa11 => PPi + AMP + Iso-C17:0 CoA  (cytosol)

33. acyl coa transferase (c18:1(c9)), EC 6.2.1.3
   ATP + CoA + Oleate => PPi + H+ + AMP + cis-octadec-9-enoyl-coa  (cytosol)
   MetaNetX MNXR122919